halo_metacycmodel_100 (Halo-GEM): L-glutamate degradation V (via hydroxyglutarate)
Organism: an organism that the file does not name
5 reactions and 7 genes.

reaction | equation | compartment | EC | gene rule | PMID
KETOGLUTREDUCT-RXN: 2-oxoglutarate reductase;2-oxoglutarate reductase ((R)-2-hydroxyglutarate-forming) | NAD+ + (R)-2-hydroxyglutarate ⇌ 2-oxoglutarate + NADH + H+ | system | 1.1.1.399 | TD01GL003628 | -
ACETYL-COA-ACETYLTRANSFER-RXN: acetyl-CoA C-acetyltransferase;acetoacetyl-CoA thiolase;acetyl-CoA acetyltransferase;acetoacetyl-CoA beta-ketothiolase | 2 acetyl-CoA ⇌ acetoacetyl-CoA + coenzyme A | system | 2.3.1.9 | TD01GL000367 or TD01GL001300 or TD01GL001318 | -
RXN-11662: (S)-3-hydroxybutyryl-CoA dehydrogenase;hydroxybutyryl-coA dehydrogenase;(S)-3-hydroxybutanoyl-CoA dehydrogeanse | NAD+ + (S)-3-hydroxybutanoyl-CoA ⇌ acetoacetyl-CoA + NADH + H+ | system | 1.1.1.35 | TD01GL000991 | -
RXN-11667: crotonyl-CoA hydratase;(S)-3-hydroxybutanoyl-CoA hydratase;crotonase;(S)-3-hydroxybutanoyl-CoA hydro-lyase (crotonoyl-CoA-forming);3-hydroxybutyryl-CoA dehydratase | (S)-3-hydroxybutanoyl-CoA ⇌ crotonyl-CoA + H2O | system | 4.2.1.150 | TD01GL000992 | -
RXN-19739: glutaconyl-CoA decarboxylase | (E)-glutaconyl-CoA + H+ → CO2 + crotonyl-CoA | system | - | TD01GL000746 | -